Pathway: Carbon metabolism - Zunongwangia profunda
KEGG pathway zpr01200
Organism: Zunongwangia profunda (Prokaryotes > Bacteria > Bacteroidota > Zunongwangia)
Projected from a reference pathway through KEGG orthologs, so not all of it need apply to this organism.
Class: Pathway map

Carbon metabolism is the most basic aspect of life. This map presents an overall view of central carbon metabolism, where the number of carbons is shown for each compound denoted by a circle, excluding a cofactor (CoA, CoM, THF, or THMPT) that is replaced by an asterisk. The map contains carbon utilization pathways of glycolysis (map00010), pentose phosphate pathway (map00030), and citrate cycle (map00020), and six known carbon fixation pathways (map00710 and map00720) as well as some pathways of methane metabolism (map00680). The six carbon fixation pathways are: (1) reductive pentose phosphate cycle (Calvin cycle) in plants and cyanobacteria that perform oxygenic photosynthesis, (2) reductive citrate cycle in photosynthetic green sulfur bacteria and some chemolithoautotrophs, (3) 3-hydroxypropionate bi-cycle in photosynthetic green nonsulfur bacteria, two variants of 4-hydroxybutyrate pathways in Crenarchaeota called (4) hydroxypropionate-hydroxybutyrate cycle and (5) dicarboxylate-hydroxybutyrate cycle, and (6) reductive acetyl-CoA pathway in methanogenic bacteria.

## Pentose phosphate pathway (Pentose phosphate cycle) (module M00004, complete in this genome)
1. beta-D-Glucose 6-phosphate => D-Glucono-1,5-lactone 6-phosphate. beta-D-Glucose 6-phosphate + NADP+ <=> D-Glucono-1,5-lactone 6-phosphate + NADPH + H+ (R02736, EC 1.1.1.363, 1.1.1.49). Catalysed by glucose-6-phosphate 1-dehydrogenase: ZPR_2642. Alternatively: beta-D-Glucose 6-phosphate + NAD+ <=> D-Glucono-1,5-lactone 6-phosphate + NADH + H+ (R10907, EC 1.1.1.363). Catalysed by glucose-6-phosphate 1-dehydrogenase: ZPR_2642.
2. D-Glucono-1,5-lactone 6-phosphate => 6-Phospho-D-gluconate. D-Glucono-1,5-lactone 6-phosphate + H2O <=> 6-Phospho-D-gluconate (R02035, EC 3.1.1.31). Catalysed by 6-phosphogluconolactonase: ZPR_2643; 6-phosphogluconolactonase: ZPR_2011.
3. 6-Phospho-D-gluconate => D-Ribulose 5-phosphate. 6-Phospho-D-gluconate + NADP+ <=> D-Ribulose 5-phosphate + CO2 + NADPH + H+ (R01528, EC 1.1.1.44). Catalysed by 6-phosphogluconate dehydrogenase: ZPR_2641. Alternatively: 6-Phospho-D-gluconate + NAD+ <=> D-Ribulose 5-phosphate + CO2 + NADH + H+ (R10221, EC 1.1.1.343). Catalysed by 6-phosphogluconate dehydrogenase: ZPR_2641.
4. D-Ribulose 5-phosphate <=> D-Xylulose 5-phosphate (R01529, EC 5.1.3.1). Catalysed by ribulose-phosphate 3-epimerase: ZPR_0923.
5. From the product of step 3: D-Ribulose 5-phosphate <=> D-Ribose 5-phosphate. D-Ribose 5-phosphate <=> D-Ribulose 5-phosphate (R01056, EC 5.3.1.6). Catalysed by ribose 5-phosphate isomerase B: ZPR_0013, ZPR_2640.
6. D-Ribose 5-phosphate + D-Xylulose 5-phosphate <=> Sedoheptulose 7-phosphate + D-Glyceraldehyde 3-phosphate. Sedoheptulose 7-phosphate + D-Glyceraldehyde 3-phosphate <=> D-Ribose 5-phosphate + D-Xylulose 5-phosphate (R01641, EC 2.2.1.1). Catalysed by transketolase: ZPR_0892, ZPR_0893.
7. Sedoheptulose 7-phosphate + D-Glyceraldehyde 3-phosphate <=> D-Erythrose 4-phosphate + D-Fructose 6-phosphate (R08575, EC 2.2.1.2). Catalysed by transaldolase: ZPR_1227.
8. D-Erythrose 4-phosphate + D-Xylulose 5-phosphate <=> D-Fructose 6-phosphate + D-Glyceraldehyde 3-phosphate. D-Fructose 6-phosphate + D-Glyceraldehyde 3-phosphate <=> D-Erythrose 4-phosphate + D-Xylulose 5-phosphate (R01067, EC 2.2.1.1). Catalysed by transketolase: ZPR_0892, ZPR_0893.
9. D-Fructose 6-phosphate <=> alpha-D-Glucose 6-phosphate. alpha-D-Glucose 6-phosphate <=> D-Fructose 6-phosphate (R13199, EC 5.3.1.9). Catalysed by glucose-6-phosphate isomerase: ZPR_0194.
10. alpha-D-Glucose 6-phosphate <=> beta-D-Glucose 6-phosphate (R02739, EC 5.3.1.9). Catalysed by glucose-6-phosphate isomerase: ZPR_0194.

## Glycolysis (Embden-Meyerhof pathway), glucose => pyruvate (module M00001, complete in this genome)
1. alpha-D-Glucose => alpha-D-Glucose 6-phosphate. ATP + alpha-D-Glucose <=> ADP + alpha-D-Glucose 6-phosphate (R01786, EC 2.7.1.2). Catalysed by glucokinase: ZPR_2494.
2. alpha-D-Glucose 6-phosphate <=> D-Fructose 6-phosphate. Reaction R13199 (ZPR_0194), as in step 9 of module M00004.
3. D-Fructose 6-phosphate => D-Fructose 1,6-bisphosphate. ATP + D-Fructose 6-phosphate <=> ADP + D-Fructose 1,6-bisphosphate (R00756, EC 2.7.1.11). Catalysed by 6-phosphofructokinase 1: ZPR_2751, ZPR_2814, ZPR_3404.
4. D-Fructose 1,6-bisphosphate <=> Glycerone phosphate + D-Glyceraldehyde 3-phosphate (R01068, EC 4.1.2.13). Catalysed by fructose-bisphosphate aldolase, class II: ZPR_0932; fructose-bisphosphate aldolase, class I: ZPR_3401.
5. Glycerone phosphate <=> D-Glyceraldehyde 3-phosphate. D-Glyceraldehyde 3-phosphate <=> Glycerone phosphate (R01015, EC 5.3.1.1). Catalysed by triosephosphate isomerase (TIM): ZPR_0982.
6. D-Glyceraldehyde 3-phosphate <=> 3-Phospho-D-glyceroyl phosphate. D-Glyceraldehyde 3-phosphate + Orthophosphate + NAD+ <=> 3-Phospho-D-glyceroyl phosphate + NADH + H+ (R01061, EC 1.2.1.12, 1.2.1.59). Catalysed by glyceraldehyde 3-phosphate dehydrogenase (phosphorylating): ZPR_2813, ZPR_3598, ZPR_3750; glyceraldehyde-3-phosphate dehydrogenase (NAD(P)+) (phosphorylating): ZPR_3400. Alternatively: D-Glyceraldehyde 3-phosphate + Orthophosphate + NADP+ <=> 3-Phospho-D-glyceroyl phosphate + NADPH + H+ (R01063, EC 1.2.1.59). Catalysed by glyceraldehyde-3-phosphate dehydrogenase (NAD(P)+) (phosphorylating): ZPR_3400.
7. 3-Phospho-D-glyceroyl phosphate <=> 3-Phospho-D-glycerate. ATP + 3-Phospho-D-glycerate <=> ADP + 3-Phospho-D-glyceroyl phosphate (R01512, EC 2.7.2.3). Catalysed by phosphoglycerate kinase: ZPR_0036.
8. 3-Phospho-D-glycerate <=> 2-Phospho-D-glycerate. 2-Phospho-D-glycerate <=> 3-Phospho-D-glycerate (R01518, EC 5.4.2.11, 5.4.2.12). Catalysed by 2,3-bisphosphoglycerate-dependent phosphoglycerate mutase: ZPR_3087; 2,3-bisphosphoglycerate-independent phosphoglycerate mutase: ZPR_0961.
9. 2-Phospho-D-glycerate <=> Phosphoenolpyruvate. 2-Phospho-D-glycerate <=> Phosphoenolpyruvate + H2O (R00658, EC 4.2.1.11). Catalysed by enolase 1/2/3: ZPR_3847.
10. Phosphoenolpyruvate => Pyruvate. ATP + Pyruvate <=> ADP + Phosphoenolpyruvate (R00200, EC 2.7.1.40). Catalysed by pyruvate kinase: ZPR_0282.

## Citrate cycle (TCA cycle, Krebs cycle) (module M00009, complete in this genome)
1. Acetyl-CoA + Oxaloacetate <=> Citrate. Citrate + CoA <=> Acetyl-CoA + H2O + Oxaloacetate (R00351, EC 2.3.3.1). Catalysed by citrate synthase: ZPR_3845.
2. Citrate => Isocitrate. Citrate <=> cis-Aconitate + H2O (R01325, EC 4.2.1.3). Catalysed by aconitate hydratase: ZPR_0870, ZPR_2691. Then: Isocitrate <=> cis-Aconitate + H2O (R01900, EC 4.2.1.3). Catalysed by aconitate hydratase: ZPR_0870, ZPR_2691. Alternatively: Citrate <=> Isocitrate (R01324, EC 4.2.1.3). Catalysed by aconitate hydratase: ZPR_0870, ZPR_2691.
3. Isocitrate => 2-Oxoglutarate. Isocitrate + NADP+ <=> Oxalosuccinate + NADPH + H+ (R01899, EC 1.1.1.42). Catalysed by isocitrate dehydrogenase: ZPR_3604. Then: Oxalosuccinate <=> 2-Oxoglutarate + CO2 (R00268, EC 1.1.1.42). Catalysed by isocitrate dehydrogenase: ZPR_3604. Alternatively: Isocitrate + NADP+ <=> 2-Oxoglutarate + CO2 + NADPH + H+ (R00267, EC 1.1.1.42). Catalysed by isocitrate dehydrogenase: ZPR_3604.
4. 2-Oxoglutarate + Enzyme N6-(lipoyl)lysine => [Dihydrolipoyllysine-residue succinyltransferase] S-succinyldihydrolipoyllysine. 2-Oxoglutarate + Thiamin diphosphate <=> 3-Carboxy-1-hydroxypropyl-ThPP + CO2 (R00621, EC 1.2.4.2). Catalysed by 2-oxoglutarate dehydrogenase E1 component: ZPR_4553. Then: 3-Carboxy-1-hydroxypropyl-ThPP + Enzyme N6-(lipoyl)lysine <=> [Dihydrolipoyllysine-residue succinyltransferase] S-succinyldihydrolipoyllysine + Thiamin diphosphate (R03316, EC 1.2.4.2). Catalysed by 2-oxoglutarate dehydrogenase E1 component: ZPR_4553. Alternatively: 2-Oxoglutarate + Enzyme N6-(lipoyl)lysine <=> [Dihydrolipoyllysine-residue succinyltransferase] S-succinyldihydrolipoyllysine + CO2 (R01700, EC 1.2.4.2). Catalysed by 2-oxoglutarate dehydrogenase E1 component: ZPR_4553.
5. [Dihydrolipoyllysine-residue succinyltransferase] S-succinyldihydrolipoyllysine => Succinyl-CoA + Enzyme N6-(dihydrolipoyl)lysine. Succinyl-CoA + Enzyme N6-(dihydrolipoyl)lysine <=> CoA + [Dihydrolipoyllysine-residue succinyltransferase] S-succinyldihydrolipoyllysine (R02570, EC 2.3.1.61). Catalysed by 2-oxoglutarate dehydrogenase E2 component (dihydrolipoamide succinyltransferase): ZPR_1235, ZPR_4552.
6. Enzyme N6-(dihydrolipoyl)lysine => Enzyme N6-(lipoyl)lysine. Enzyme N6-(dihydrolipoyl)lysine + NAD+ <=> Enzyme N6-(lipoyl)lysine + NADH + H+ (R07618, EC 1.8.1.4). Catalysed by dihydrolipoyl dehydrogenase: ZPR_0633, ZPR_1874, ZPR_2851, ZPR_4064.
7. Succinyl-CoA <=> Succinate. ATP + Succinate + CoA <=> ADP + Orthophosphate + Succinyl-CoA (R00405, EC 6.2.1.5). Catalysed by succinyl-CoA synthetase alpha subunit: ZPR_2376; succinyl-CoA synthetase beta subunit: ZPR_1645.
8. Succinate <=> Fumarate. Quinone + Succinate <=> Hydroquinone + Fumarate (R02164, EC 1.3.5.1). Catalysed by succinate dehydrogenase flavoprotein subunit: ZPR_0231, ZPR_1359; succinate dehydrogenase iron-sulfur subunit: ZPR_0232, ZPR_1360; succinate dehydrogenase cytochrome b subunit: ZPR_0230, ZPR_1358.
9. Fumarate <=> (S)-Malate. (S)-Malate <=> Fumarate + H2O (R01082, EC 4.2.1.2). Catalysed by fumarate hydratase, class II: ZPR_2328.
10. (S)-Malate => Oxaloacetate. (S)-Malate + NAD+ <=> Oxaloacetate + NADH + H+ (R00342, EC 1.1.1.37). Catalysed by malate dehydrogenase: ZPR_3792. Alternatively: (S)-Malate + Quinone <=> Oxaloacetate + Hydroquinone (R00361, EC 1.1.5.4). Catalysed by malate dehydrogenase (quinone): ZPR_1178.

## Formaldehyde assimilation, ribulose monophosphate pathway (module M00345, complete in this genome)
1. D-Ribulose 5-phosphate + Formaldehyde <=> D-arabino-Hex-3-ulose 6-phosphate (R05338, EC 4.1.2.43). Catalysed by 3-hexulose-6-phosphate synthase: ZPR_1061.
2. D-arabino-Hex-3-ulose 6-phosphate <=> D-Fructose 6-phosphate (R05339, EC 5.3.1.27). Catalysed by 6-phospho-3-hexuloisomerase: ZPR_1062.
3. D-Fructose 6-phosphate => D-Fructose 1,6-bisphosphate. Reaction R00756 (ZPR_2751, ZPR_2814, ZPR_3404), as in step 3 of module M00001.
4. D-Fructose 1,6-bisphosphate <=> D-Glyceraldehyde 3-phosphate. Reaction R01068 (ZPR_0932, ZPR_3401), as in step 4 of module M00001.

## Glycine cleavage system (module M00621, complete in this genome)
1. Glycine + Lipoylprotein <=> [Protein]-S8-aminomethyldihydrolipoyllysine + CO2 (R03425, EC 1.4.4.2). Catalysed by glycine cleavage system P protein (glycine dehydrogenase): ZPR_3910.
2. [Protein]-S8-aminomethyldihydrolipoyllysine + Tetrahydrofolate <=> Dihydrolipoylprotein + 5,10-Methylenetetrahydrofolate + Ammonia (R04125, EC 2.1.2.10). Catalysed by glycine cleavage system T protein (aminomethyltransferase): ZPR_2588.
3. Dihydrolipoylprotein => Lipoylprotein. Dihydrolipoylprotein + NAD+ <=> Lipoylprotein + NADH + H+ (R03815, EC 1.8.1.4). Catalysed by dihydrolipoyl dehydrogenase: ZPR_0633, ZPR_1874, ZPR_2851, ZPR_4064.
4. From the substrate of step 2: Glycine + Tetrahydrofolate => Ammonia + 5,10-Methylenetetrahydrofolate. Glycine + Tetrahydrofolate + NAD+ <=> 5,10-Methylenetetrahydrofolate + Ammonia + CO2 + NADH + H+ (R01221, EC 1.4.1.27). Catalysed by glycine cleavage system P protein (glycine dehydrogenase): ZPR_3910; dihydrolipoyl dehydrogenase: ZPR_0633, ZPR_1874, ZPR_2851, ZPR_4064; glycine cleavage system T protein (aminomethyltransferase): ZPR_2588; glycine cleavage system H protein: ZPR_0591.

## Phosphate acetyltransferase-acetate kinase pathway, acetyl-CoA => acetate (module M00579, complete in this genome)
1. Acetyl-CoA <=> Acetyl phosphate. Acetyl-CoA + Orthophosphate <=> CoA + Acetyl phosphate (R00230, EC 2.3.1.8). Catalysed by phosphate acetyltransferase: ZPR_2538.
2. Acetyl phosphate <=> Acetate. ATP + Acetate <=> ADP + Acetyl phosphate (R00315, EC 2.7.2.1). Catalysed by acetate kinase: ZPR_2537.

## Reductive pentose phosphate cycle (Calvin cycle) (module M00165, partly present)
1. CO2 + D-Ribulose 1,5-bisphosphate => 3-Phospho-D-glycerate. Reaction R00024. No gene is listed for this step.
2. 3-Phospho-D-glycerate <=> 3-Phospho-D-glyceroyl phosphate. Reaction R01512 (ZPR_0036), as in step 7 of module M00001.
3. 3-Phospho-D-glyceroyl phosphate <=> D-Glyceraldehyde 3-phosphate. Reaction R01061 (ZPR_2813, ZPR_3598, ZPR_3750, ZPR_3400), as in step 6 of module M00001. Alternatively: Reaction R01063 (ZPR_3400), as in step 6 of module M00001.
4. D-Glyceraldehyde 3-phosphate <=> Glycerone phosphate. Reaction R01015 (ZPR_0982), as in step 5 of module M00001.
5. D-Glyceraldehyde 3-phosphate + Glycerone phosphate <=> D-Fructose 1,6-bisphosphate. Reaction R01068 (ZPR_0932, ZPR_3401), as in step 4 of module M00001.
6. D-Fructose 1,6-bisphosphate => D-Fructose 6-phosphate. D-Fructose 1,6-bisphosphate + H2O <=> D-Fructose 6-phosphate + Orthophosphate (R00762, EC 3.1.3.11). Catalysed by fructose-1,6-bisphosphatase I: ZPR_0468.
7. D-Fructose 6-phosphate + D-Glyceraldehyde 3-phosphate <=> D-Erythrose 4-phosphate + D-Xylulose 5-phosphate. Reaction R01067 (ZPR_0892, ZPR_0893), as in step 8 of module M00004.
8. D-Erythrose 4-phosphate + Glycerone phosphate => Sedoheptulose 1,7-bisphosphate. Sedoheptulose 1,7-bisphosphate <=> Glycerone phosphate + D-Erythrose 4-phosphate (R01829, EC 4.1.2.13). Catalysed by fructose-bisphosphate aldolase, class II: ZPR_0932; fructose-bisphosphate aldolase, class I: ZPR_3401.
9. From the product of step 7: D-Erythrose 4-phosphate + D-Fructose 6-phosphate <=> Sedoheptulose 7-phosphate + D-Glyceraldehyde 3-phosphate. Reaction R08575 (ZPR_1227), as in step 7 of module M00004.
10. From the product of step 8: Sedoheptulose 1,7-bisphosphate => Sedoheptulose 7-phosphate. Reaction R01845. No gene is listed for this step.
11. Sedoheptulose 7-phosphate + D-Glyceraldehyde 3-phosphate <=> D-Ribose 5-phosphate + D-Xylulose 5-phosphate. Reaction R01641 (ZPR_0892, ZPR_0893), as in step 6 of module M00004.
12. D-Ribose 5-phosphate <=> D-Ribulose 5-phosphate. Reaction R01056 (ZPR_0013, ZPR_2640), as in step 5 of module M00004.
13. From the product of step 11: D-Xylulose 5-phosphate <=> D-Ribulose 5-phosphate. Reaction R01529 (ZPR_0923), as in step 4 of module M00004.
14. D-Ribulose 5-phosphate => D-Ribulose 1,5-bisphosphate. Reaction R01523. No gene is listed for this step.

## Semi-phosphorylative Entner-Doudoroff pathway, gluconate => glycerate-3P (module M00308, partly present)
1. D-Gluconic acid => 2-Dehydro-3-deoxy-D-gluconate. Reaction R01538. No gene is listed for this step.
2. 2-Dehydro-3-deoxy-D-gluconate => 2-Dehydro-3-deoxy-6-phospho-D-gluconate. ATP + 2-Dehydro-3-deoxy-D-gluconate <=> ADP + 2-Dehydro-3-deoxy-6-phospho-D-gluconate (R01541, EC 2.7.1.45). Catalysed by 2-dehydro-3-deoxygluconokinase: ZPR_2959.
3. 2-Dehydro-3-deoxy-6-phospho-D-gluconate <=> D-Glyceraldehyde 3-phosphate + Pyruvate (R05605, EC 4.1.2.14). Catalysed by 2-dehydro-3-deoxyphosphogluconate aldolase / (4S)-4-hydroxy-2-oxoglutarate aldolase: ZPR_2957.
4. D-Glyceraldehyde 3-phosphate <=> 3-Phospho-D-glyceroyl phosphate. Reaction R01061 (ZPR_2813, ZPR_3598, ZPR_3750, ZPR_3400), as in step 6 of module M00001. Alternatively: Reaction R01063 (ZPR_3400), as in step 6 of module M00001.
5. 3-Phospho-D-glyceroyl phosphate <=> 3-Phospho-D-glycerate. Reaction R01512 (ZPR_0036), as in step 7 of module M00001.

## Propanoyl-CoA metabolism, propanoyl-CoA => succinyl-CoA (module M00741, partly present)
1. Propanoyl-CoA => (S)-Methylmalonyl-CoA. ATP + Propanoyl-CoA + HCO3- <=> ADP + Orthophosphate + (S)-Methylmalonyl-CoA (R01859, EC 6.4.1.3). Catalysed by propionyl-CoA carboxylase beta subunit: ZPR_1999.
2. (S)-Methylmalonyl-CoA => (R)-Methylmalonyl-CoA. (R)-Methylmalonyl-CoA <=> (S)-Methylmalonyl-CoA (R02765, EC 5.1.99.1). Catalysed by methylmalonyl-CoA/ethylmalonyl-CoA epimerase: ZPR_4689.
3. (R)-Methylmalonyl-CoA <=> Succinyl-CoA (R00833, EC 5.4.99.2). Catalysed by methylmalonyl-CoA mutase: ZPR_1469, ZPR_1470.

## Serine biosynthesis, glycerate-3P => serine (module M00020, partly present)
1. 3-Phospho-D-glycerate => 3-Phosphonooxypyruvate. 3-Phospho-D-glycerate + NAD+ <=> 3-Phosphonooxypyruvate + NADH + H+ (R01513, EC 1.1.1.95). Catalysed by D-3-phosphoglycerate dehydrogenase / 2-oxoglutarate reductase: ZPR_0459, ZPR_2134, ZPR_2876.
2. 3-Phosphonooxypyruvate => O-Phospho-L-serine. O-Phospho-L-serine + 2-Oxoglutarate <=> 3-Phosphonooxypyruvate + L-Glutamate (R04173, EC 2.6.1.52). Catalysed by phosphoserine aminotransferase: ZPR_2135.
3. O-Phospho-L-serine => L-Serine. Reaction R00582. No gene is listed for this step.

## C4-dicarboxylic acid cycle, phosphoenolpyruvate carboxykinase type (module M00170, partly present)
1. Phosphoenolpyruvate => Oxaloacetate. Orthophosphate + Oxaloacetate <=> H2O + Phosphoenolpyruvate + CO2 (R00345, EC 4.1.1.31). Catalysed by phosphoenolpyruvate carboxylase: ZPR_2718.
2. Oxaloacetate <=> L-Aspartate. Reaction R00355. No gene is listed for this step.
3. L-Aspartate <=> Oxaloacetate. Reaction R00355. No gene is listed for this step.
4. Oxaloacetate => Phosphoenolpyruvate. ATP + Oxaloacetate <=> ADP + Phosphoenolpyruvate + CO2 (R00341, EC 4.1.1.49). Catalysed by phosphoenolpyruvate carboxykinase (ATP): ZPR_0362, ZPR_0487, ZPR_1356.

## Further reactions
* Acetyl-CoA => Malonyl-CoA. ATP + Acetyl-CoA + HCO3- <=> ADP + Orthophosphate + Malonyl-CoA (R00742, EC 6.4.1.2). Catalysed by acetyl-CoA carboxylase, biotin carboxylase subunit: ZPR_4620; acetyl-CoA carboxylase carboxyl transferase subunit alpha: ZPR_0896; acetyl-CoA carboxylase carboxyl transferase subunit beta: ZPR_0931; acetyl-CoA carboxylase biotin carboxyl carrier protein: ZPR_4621.
* Crotonoyl-CoA <=> (S)-3-Hydroxybutanoyl-CoA. (S)-3-Hydroxybutanoyl-CoA <=> Crotonoyl-CoA + H2O (R03026, EC 4.2.1.150). Catalysed by short-chain-enoyl-CoA hydratase: ZPR_0120.
* (S)-3-Hydroxybutanoyl-CoA <=> Acetoacetyl-CoA. (S)-3-Hydroxybutanoyl-CoA + NAD+ <=> Acetoacetyl-CoA + NADH + H+ (R01975, EC 1.1.1.35). Catalysed by 3-hydroxyacyl-CoA dehydrogenase: ZPR_2469.
* Acetoacetyl-CoA <=> Acetyl-CoA. 2 Acetyl-CoA <=> CoA + Acetoacetyl-CoA (R00238, EC 2.3.1.9). Catalysed by acetyl-CoA C-acetyltransferase: ZPR_2596.
* (2S)-Ethylmalonyl-CoA <=> (2R)-Ethylmalonyl-CoA (R09979, EC 5.1.99.1). Catalysed by methylmalonyl-CoA/ethylmalonyl-CoA epimerase: ZPR_4689.
* Hydrogen peroxide => Oxygen. 2 Hydrogen peroxide <=> Oxygen + 2 H2O (R00009, EC 1.11.1.6). Catalysed by catalase: ZPR_0374, ZPR_3145.
* Glycine => L-Serine. 5,10-Methylenetetrahydrofolate + Glycine + H2O <=> Tetrahydrofolate + L-Serine (R00945, EC 2.1.2.1). Catalysed by glycine hydroxymethyltransferase: ZPR_1219.
* Coenzyme M 7-mercaptoheptanoylthreonine-phosphate heterodisulfide => Coenzyme B + Coenzyme M. Coenzyme M 7-mercaptoheptanoylthreonine-phosphate heterodisulfide + Dihydromethanophenazine <=> Coenzyme B + Coenzyme M + Methanophenazine (R04540, EC 1.8.98.1). Catalysed by heterodisulfide reductase subunit D: ZPR_2739.
* Acetate => Acetyl-CoA. ATP + Acetate + CoA <=> AMP + Diphosphate + Acetyl-CoA (R00235, EC 6.2.1.1). Catalysed by acetyl-CoA synthetase: ZPR_1838.
* 10-Formyltetrahydrofolate => 5,10-Methenyltetrahydrofolate. 5,10-Methenyltetrahydrofolate + H2O <=> 10-Formyltetrahydrofolate + H+ (R01655, EC 3.5.4.9). Catalysed by methylenetetrahydrofolate dehydrogenase (NADP+) / methenyltetrahydrofolate cyclohydrolase: ZPR_3835.
* 5,10-Methenyltetrahydrofolate => 5,10-Methylenetetrahydrofolate. 5,10-Methylenetetrahydrofolate + NADP+ <=> 5,10-Methenyltetrahydrofolate + NADPH (R01220, EC 1.5.1.5). Catalysed by methylenetetrahydrofolate dehydrogenase (NADP+) / methenyltetrahydrofolate cyclohydrolase: ZPR_3835.
* 5,10-Methylenetetrahydrofolate => 5-Methyltetrahydrofolate. 5-Methyltetrahydrofolate + NAD+ <=> 5,10-Methylenetetrahydrofolate + NADH + H+ (R07168, EC 1.5.1.54). Catalysed by methylenetetrahydrofolate reductase (NADH): ZPR_3624.
* (S)-Malate <=> Pyruvate + CO2. (S)-Malate + NADP+ <=> Pyruvate + CO2 + NADPH + H+ (R00216, EC 1.1.1.40). Catalysed by malate dehydrogenase (oxaloacetate-decarboxylating)(NADP+): ZPR_0588.
* L-Serine => O-Acetyl-L-serine. L-Serine + Acetyl-CoA <=> O-Acetyl-L-serine + CoA (R00586, EC 2.3.1.30). Catalysed by serine O-acetyltransferase: ZPR_1120, ZPR_2075.
* D-Ribose 5-phosphate <=> 5-Phospho-alpha-D-ribose 1-diphosphate. ATP + D-Ribose 5-phosphate <=> AMP + 5-Phospho-alpha-D-ribose 1-diphosphate (R01049, EC 2.7.6.1). Catalysed by ribose-phosphate pyrophosphokinase: ZPR_0448, ZPR_3411.
* 2-Oxoglutarate <=> L-Glutamate. L-Glutamate + NADP+ + H2O <=> 2-Oxoglutarate + Ammonia + NADPH + H+ (R00248, EC 1.4.1.3). Catalysed by glutamate dehydrogenase (NAD(P)+): ZPR_2208.
* (Z)-But-2-ene-1,2,3-tricarboxylate <=> (2S,3R)-3-Hydroxybutane-1,2,3-tricarboxylate. (2S,3R)-3-Hydroxybutane-1,2,3-tricarboxylate <=> (Z)-But-2-ene-1,2,3-tricarboxylate + H2O (R04425, EC 4.2.1.99). Catalysed by aconitate hydratase A / 2-methylisocitrate dehydratase: ZPR_0870.
* Pyruvate => Acetyl-CoA. Pyruvate + CoA + NAD+ <=> Acetyl-CoA + CO2 + NADH + H+ (R00209, EC 1.2.1.104). Catalysed by pyruvate dehydrogenase E1 component subunit alpha: ZPR_3924; pyruvate dehydrogenase E1 component subunit beta: ZPR_3658; pyruvate dehydrogenase E1 component: ZPR_0631; dihydrolipoyl dehydrogenase: ZPR_0633, ZPR_1874, ZPR_2851, ZPR_4064; pyruvate dehydrogenase E2 component (dihydrolipoyllysine-residue acetyltransferase): ZPR_0632, ZPR_3923.
* (S)-3-Hydroxybutanoyl-CoA <=> Acetoacetyl-CoA. (S)-3-Hydroxybutanoyl-CoA + NADP+ <=> Acetoacetyl-CoA + NADPH + H+ (R01976, EC 1.1.1.157). Catalysed by 3-hydroxybutyryl-CoA dehydrogenase: ZPR_3230.
* D-Glyceraldehyde 3-phosphate => 3-Phospho-D-glycerate. D-Glyceraldehyde 3-phosphate + NADP+ + H2O <=> 3-Phospho-D-glycerate + NADPH + H+ (R01058, EC 1.2.1.9). Catalysed by glyceraldehyde-3-phosphate dehydrogenase (NADP+): ZPR_1261.
* 2-Oxoglutarate => Succinyl-CoA. 2-Oxoglutarate + CoA + NAD+ <=> Succinyl-CoA + CO2 + NADH + H+ (R08549, EC 1.2.1.105). Catalysed by 2-oxoglutarate dehydrogenase E1 component: ZPR_4553; dihydrolipoyl dehydrogenase: ZPR_0633, ZPR_1874, ZPR_2851, ZPR_4064; 2-oxoglutarate dehydrogenase E2 component (dihydrolipoamide succinyltransferase): ZPR_1235, ZPR_4552.
* alpha-D-Glucose 6-phosphate <=> beta-D-Fructose 6-phosphate (R02740, EC 5.3.1.9). Catalysed by glucose-6-phosphate isomerase: ZPR_0194.
* L-Serine => Ammonia + Pyruvate. L-Serine <=> Pyruvate + Ammonia (R00220, EC 4.3.1.17, 4.3.1.19). Catalysed by L-serine dehydratase: ZPR_1707; threonine dehydratase: ZPR_2799.
* D-Gluconic acid => 6-Phospho-D-gluconate. ATP + D-Gluconic acid <=> ADP + 6-Phospho-D-gluconate (R01737, EC 2.7.1.12). Catalysed by gluconokinase: ZPR_2582.
* Links beta-D-Glucose and D-Glucono-1,5-lactone. beta-D-Glucose + NAD+ <=> D-Glucono-1,5-lactone + NADH + H+ (R01520, EC 1.1.1.47). Catalysed by glucose 1-dehydrogenase: ZPR_1651.
* D-Glucono-1,5-lactone => D-Gluconic acid. D-Glucono-1,5-lactone + H2O <=> D-Gluconic acid (R01519, EC 3.1.1.17). Catalysed by gluconolactonase: ZPR_2466.
* Links beta-D-Glucose and D-Glucono-1,5-lactone. beta-D-Glucose + NADP+ <=> D-Glucono-1,5-lactone + NADPH + H+ (R01521, EC 1.1.1.47). Catalysed by glucose 1-dehydrogenase: ZPR_1651.

## Modules complete in this genome
* Formaldehyde assimilation, ribulose monophosphate pathway (M00345)
* Citrate cycle, first carbon oxidation, oxaloacetate => 2-oxoglutarate (M00010)
* Citrate cycle, second carbon oxidation, 2-oxoglutarate => oxaloacetate (M00011)
* Glycolysis, core module involving three-carbon compounds (M00002)
* Pentose phosphate pathway (Pentose phosphate cycle) (M00004)
* PRPP biosynthesis, ribose-5P => PRPP (M00005)
* Pentose phosphate pathway, oxidative phase, glucose-6P => ribulose-5P (M00006)
* Glycolysis (Embden-Meyerhof pathway), glucose => pyruvate (M00001)
* Pentose phosphate pathway, non-oxidative phase, fructose-6P => ribose-5P (M00007)
* Citrate cycle (TCA cycle, Krebs cycle) (M00009)
* Glycine cleavage system (M00621)
* Phosphate acetyltransferase-acetate kinase pathway, acetyl-CoA => acetate (M00579)
* CAM (Crassulacean acid metabolism), dark (M00168)
* Pyruvate oxidation, pyruvate => acetyl-CoA (M00307)
